59750.5 (emmamglass/ProbioticsAndWomensHealth): Biosynthesis of type II polyketide products
Organism: Mycolicibacterium wolinskyi
5 reactions and 5 genes.
The model file names no subsystems; reactions are grouped by the subsystem or pathway that their identifiers have in BiGG, VMH, KEGG or MetaCyc, so a group may be only a fragment of its pathway.
The model names genes by KEGG entries, such as sdv:BN159_2506. These are probably homologs, not this organism's own genes.

1. rxn04527 (rxn04527_c)
   (S)-DNPA + 2 H+ <-> 5-Deoxodihydrokalafungin  (cytosol)
   Genes: sdv:BN159_2506 or cai:Caci_6496

2. R09354 (rxn16195_c)
   Plicamycin -> 4'-keto-mithramycin + 2 H+  (cytosol)
   Genes: ag:CAK50787

3. epsilon-rhodomycin-T acylhydrolase (rxn16178_c)
   epsilon-Rhodomycin T + H2O <-> 15-Demethoxy-epsilon-rhodomycin + H+ + Methanol  (cytosol)
   Genes: ag:AAA83422

4. R09343 (rxn16184_c)
   2,3-Dehydro-UWM6 -> Dehydrorabelomycin + 4 H+  (cytosol)
   Genes: sesp:BN6_54920

5. R09341 (rxn16182_c)
   (3R,4aR,12bR)-3,4a,7,8-tetrahydroxy-3-methyl-2,4,5,12b-tetrahydrotetraphene-1,6-dione -> Rabelomycin + 5 H+  (cytosol)
   Genes: sesp:BN6_54920

Genes: sdv:BN159_2506, cai:Caci_6496, ag:CAK50787, ag:AAA83422, sesp:BN6_54920